One subsystem of AGORA2 Enterococcus faecium 7430166 3, a genome-scale metabolic model of Enterococcus faecium 7430166 3, version 2.01: 9 reactions and 10 genes.

reaction | equation | compartment | EC | gene rule | PMID
acyl-carrier protein synthase | apoprotein + CoA → acyl carrier protein + H+ + adenosine 3,5-bismonophosphate(4-) | cytosol | 2.7.8.7 | SEO_RS04180 | -
2-dehydropantoate 2-reductase | 2-Dehydropantoate + H+ + NADPH → NADP+ + (R)-Pantoate | cytosol | 1.1.1.169 | 1157424.3.2137.peg or 1157424.3.2389.peg | -
Pantothenate Kinase | ATP + (R)-Pantothenate → D-4-Phosphopantothenate + ADP + H+ | cytosol | 2.7.1.33 | 1157424.3.44_7.peg | -
Phosphopantothenate-Cysteine Ligase | D-4-Phosphopantothenate + ATP + L-cysteine → N-((R)-4-Phosphopantothenoyl)-L-cysteine + AMP + H+ + Diphosphate | cytosol | 6.3.2.-, 6.3.2.5 | SEO_RS13365 or SEO_RS13360 | -
Phosphopantothenoylcysteine Decarboxylase | N-((R)-4-Phosphopantothenoyl)-L-cysteine + H+ → CO2 + Pantetheine 4-phosphate | cytosol | 4.1.1.36 | 1157424.3.2096.peg | -
Phosphopantetheine Adenylyltransferase (Ec 2.7.7.3) | ATP + H+ + Pantetheine 4-phosphate → Dephospho-CoA + Diphosphate | cytosol | - | 1157424.3.1614_15.peg | -
Dephospho Coenzyme A Kinase | ATP + Dephospho-CoA → ADP + CoA + H+ | cytosol | 2.7.1.24 | 1157424.3.1280_12.peg | -
ATP:Pantothenate 4-Phosphotransferase | ATP + pantetheine ⇌ ADP + H+ + Pantetheine 4-phosphate | cytosol | 2.7.1.33 | 1157424.3.44_7.peg | -
(R)-4-Phosphopantothenate:L-Cysteine Ligase Ec:6.3.2.5 | D-4-Phosphopantothenate + CTP + L-cysteine → N-((R)-4-Phosphopantothenoyl)-L-cysteine + CMP + H+ + Diphosphate | cytosol | 6.3.2.5 | 1157424.3.2095.peg | -

Subsystem: CoA synthesis